A KEGG organism pathway
Organism: Megasphaera stantonii (Prokaryotes > Bacteria > other Bacillota > Megasphaera)
Genes are placed on KEGG's reference pathway by orthology. The organism may not use every step.

Reactions:
4-Hydroxy-2-oxopentanoate => Pyruvate + Acetaldehyde. Acetaldehyde + Pyruvate <=> 4-Hydroxy-2-oxopentanoate (R00750, EC 4.1.3.39). Catalysed by 4-hydroxy 2-oxovalerate aldolase: DKB62_05200.
2-Carboxy-2,5-dihydro-5-oxofuran-2-acetate => 2-Oxo-2,3-dihydrofuran-5-acetate. 2-Carboxy-2,5-dihydro-5-oxofuran-2-acetate <=> 2-Oxo-2,3-dihydrofuran-5-acetate + CO2 (R03470, EC 4.1.1.44). Catalysed by 4-carboxymuconolactone decarboxylase: DKB62_02135, DKB62_02165.

Name of this pathway: Degradation of aromatic compounds - Megasphaera stantonii
KEGG pathway meg01220
Class: Pathway map

Microorganisms are known to be capable of degrading diverse chemical substances including man-made chemicals in the environment that are mostly aromatic compounds. This diagram illustrates combination patterns of reaction modules for biodegradation of aromatic compounds, consisting of three main types of ring dihydroxylation modules, followed by meta- or ortho-cleavage modules, together with an optional preprocessing module for converting methyl group to carboxyl group on the aromatic ring.
